Pseudomonas_SEED_model (gregmedlock/psy_recon): Chloroalkane and chloroalkene degradation
Organism: an organism or community that the file does not name
3 reactions and 6 genes.
The model file names no subsystems; reactions are grouped by the subsystem or pathway that their identifiers have in BiGG, VMH, KEGG or MetaCyc, so a group may be only a fragment of its pathway.

reaction | equation | compartment | EC | gene rule | PMID
rxn14054_c0: trans-3-Chloro-2-propene-1-ol:NAD+ oxidoreductase | NAD + trans-3-Chloro-2-propene-1-ol <-> NADH + H+ + 3-Chloroallyl aldehyde | cytosol_0 | 1.1.1.1 | AAO55699.1 or AAO54859.1 or AAO57736.1 or AAO56449.1 or AAO56199.1 | -
rxn14089_c0: cis-3-Chloro-2-propene-1-ol:NAD+ oxidoreductase | NAD + cis-3-Chloro-2-propene-1-ol <-> NADH + H+ + cis-3-Chloroallyl aldehyde | cytosol_0 | 1.1.1.1 | AAO57736.1 or AAO56449.1 or AAO56199.1 or AAO55699.1 or AAO54859.1 | -
rxn00428_c0: dichloromethane chloride lyase adding H2O chloride hydrolysing formaldehyde forming | H2O + Dichloromethane <-> Formaldehyde + 2 H+ + 2 Cl- | cytosol_0 | 4.5.1.3 | AAO53776.1 | -

Genes: AAO55699.1, AAO54859.1, AAO57736.1, AAO56449.1, AAO56199.1, AAO53776.1